Citric acid cycle in Methanobrevibacter smithii ATCC 35061
Subsystem of Methanobrevibacter smithii ATCC 35061 (vivarium-collective/Rebekahs_Rotation_Project), a genome-scale metabolic model of Methanobrevibacter smithii ATCC 35061. It holds 12 reactions and 19 genes.

1. Aconitase, EC 4.2.1.3
   Citrate ⇌ Isocitrate  (cytoplasm)
   Genes: 420247.6.peg.1130

2. Oxaloacetate synthase, reversible, EC 2.3.3.1, 2.3.3.3, 4.1.3.7
   Citrate + CoA + H+ ⇌ Acetyl-CoA + H2O + Oxaloacetate  (cytoplasm)
   Genes: 420247.6.peg.434

3. Malate Dehydrogenase, EC 1.1.1.299, 1.1.1.37
   (S)-malate(2-) + NAD+ ⇌ H+ + NADH + Oxaloacetate  (cytoplasm)

4. pyruvate carboxylase, EC 6.4.1.1
   ATP + Bicarbonate + pyruvate → ADP + H+ + Oxaloacetate + phosphate  (cytoplasm)
   Genes: peg.761 or peg.935

5. succinate dehyrdogenase, EC 1.3.99.1
   FADH2 + Ubiquinone-8 ⇌ FAD + Ubiquinol-8  (cytoplasm)

6. fumarate reductase, EC 1.3.99.1
   Fumarate + Ubiquinol-8 → Ubiquinone-8 + Succinate  (cytoplasm)

7. succinate dehydrogenase, EC 1.3.5.2
   FAD + Succinate ⇌ FADH2 + Fumarate  (cytoplasm)

8. Fumarase, EC 4.2.1.2
   Fumarate + H2O ⇌ (S)-malate(2-)  (cytoplasm)
   Genes: 420247.6.peg.435 or 420247.6.peg.547 or 420247.6.peg.749 or 420247.6.peg.907

9. succinate dehydrogenase (irreversible), EC 1.3.5.2
   Ubiquinone-8 + Succinate → Fumarate + Ubiquinol-8  (cytoplasm)
   Genes: (peg.1255 and peg.395) or peg.1255

10. succinate dehydrogenase (irreversible) (menaquinone8)
   Menaquinone 8 + Succinate → Fumarate + Menaquinol 8  (cytoplasm)
   Genes: 420247.6.peg.1233 and 420247.6.peg.383

11. succinyl-CoA synthetase (ADP-forming), EC 6.2.1.5
   ATP + CoA + Succinate ⇌ ADP + phosphate + Succinyl-CoA  (cytoplasm)
   Genes: 420247.6.peg.221 and 420247.6.peg.902

12. 2-oxoglutarate synthase (rev), EC 1.2.7.3
   CO2 + Reduced ferredoxin + Succinyl-CoA ⇌ 2-Oxoglutarate + CoA + Oxidized ferredoxin + H+  (cytoplasm)
   Genes: (420247.6.peg.323 and 420247.6.peg.324) or (420247.6.peg.903 and 420247.6.peg.904 and 420247.6.peg.905)

Genes: 420247.6.peg.1130, 420247.6.peg.435, 420247.6.peg.547, 420247.6.peg.749, 420247.6.peg.907, 420247.6.peg.434, 420247.6.peg.323, 420247.6.peg.324, 420247.6.peg.903, 420247.6.peg.904, 420247.6.peg.905, peg.761, peg.935, peg.1255, peg.395, 420247.6.peg.1233, 420247.6.peg.383, 420247.6.peg.221, 420247.6.peg.902